Pseudomonas_aeruginosa_BLD14_SEED_model (liaochen1988/Source_code_for_Pseudomonas_Metabolomics_Paper): Reactions with no subsystem (part 1 of 3)
Organism: Pseudomonas aeruginosa
424 reactions and 320 genes.

1. N-Acyl-L-aspartate amidohydrolase, EC 3.5.1.15
   H2O + N-Acyl-L-aspartate <=> L-Aspartate + Carboxylic acid  (cytosol_0)
   Genes: fig|287.6640.peg.5827

2. aminopeptidase, EC 3.4.13.18
   H2O + gly-asp-L <=> Glycine + L-Aspartate  (cytosol_0)
   Genes: (fig|287.6640.peg.1768 or fig|287.6640.peg.1424 or fig|287.6640.peg.2562) or fig|287.6640.peg.1217 or fig|287.6640.peg.2014

3. Gly-Phe aminopeptidase, EC 3.4.11.2
   H2O + Gly-Phe <=> Glycine + L-Phenylalanine  (cytosol_0)
   Genes: (fig|287.6640.peg.2562 or fig|287.6640.peg.1424 or fig|287.6640.peg.1768) or fig|287.6640.peg.1217 or fig|287.6640.peg.2014

4. aminopeptidase, EC 3.4.13.18
   H2O + L-alanylglycine <=> Glycine + L-Alanine  (cytosol_0)
   Genes: (fig|287.6640.peg.2562 or fig|287.6640.peg.1768 or fig|287.6640.peg.1424) or fig|287.6640.peg.1217 or fig|287.6640.peg.2014

5. Gly-Try aminopeptidase, EC 3.4.11.2
   H2O + Gly-Tyr <=> Glycine + L-Tyrosine  (cytosol_0)
   Genes: (fig|287.6640.peg.1768 or fig|287.6640.peg.1424 or fig|287.6640.peg.2562) or fig|287.6640.peg.1217 or fig|287.6640.peg.2014

6. aminopeptidase, EC 3.4.13.18
   H2O + Gly-Gln <=> Glycine + L-Glutamine  (cytosol_0)
   Genes: (fig|287.6640.peg.2562 or fig|287.6640.peg.1424 or fig|287.6640.peg.1768) or fig|287.6640.peg.1217 or fig|287.6640.peg.2014

7. Gly-Cys aminopeptidase, EC 3.4.11.2
   H2O + Gly-Cys <=> Glycine + L-Cysteine  (cytosol_0)
   Genes: (fig|287.6640.peg.2562 or fig|287.6640.peg.1768 or fig|287.6640.peg.1424) or fig|287.6640.peg.1217 or fig|287.6640.peg.2014

8. methionyl aminopeptidase
   H2O + gly-glu-L <=> L-Glutamate + Glycine  (cytosol_0)
   Genes: (fig|287.6640.peg.2562 or fig|287.6640.peg.1424 or fig|287.6640.peg.1768) or fig|287.6640.peg.1217 or fig|287.6640.peg.2014

9. 10-Formyltetrahydrofolate:L-glutamate ligase (ADP-forming), EC 6.3.2.12, 6.3.2.17
   ATP + L-Glutamate + 10-Formyltetrahydrofolate => ADP + Phosphate + H+ + 10-Formyl-THF-L-glutamate  (cytosol_0)
   Genes: fig|287.6640.peg.1986 and fig|287.6640.peg.1986

10. methionyl aminopeptidase
   H2O + ala-L-glu-L <=> L-Glutamate + L-Alanine  (cytosol_0)
   Genes: (fig|287.6640.peg.2562 or fig|287.6640.peg.1424 or fig|287.6640.peg.1768) or fig|287.6640.peg.1217 or fig|287.6640.peg.2014

11. 4-Hydroxy-L-glutamate:2-oxoglutarate aminotransferase, EC 2.6.1.23
   2-Oxoglutarate + 4-Hydroxy-L-glutamate <=> L-Glutamate + 4-Hydroxy-2-oxoglutarate  (cytosol_0)
   Genes: fig|287.6640.peg.3509 or fig|287.6640.peg.6462 or fig|287.6640.peg.5888 or fig|287.6640.peg.314 or fig|287.6640.peg.857 or fig|287.6640.peg.4896

12. gamma glutamyltranspeptidase family protein, EC 2.3.2.2
   L-Glutamate + H+ + L-3-Cyanoalanine => H2O + CO2 + gamma-Glutamyl-3-aminopropiononitrile  (cytosol_0)
   Genes: fig|287.6640.peg.422 or fig|287.6640.peg.4405 or fig|287.6640.peg.180

13. ATP:L-glutamate 1-phosphotransferase, EC 2.7.2.13
   ATP + L-Glutamate + H+ <=> ADP + L-Glutamyl 1-phosphate  (cytosol_0)
   Genes: fig|287.6640.peg.624

14. GramNegativeBiomass auto biomass
   0.352233 L-Valine + 0.0792636 L-Histidine + 0.010648 Isoheptadecanoylcardiolipin (B. subtilis) + 0.010648 Diisoheptadecanoylphosphatidylethanolamine + 0.00309647 Siroheme + 0.200831 L-Aspartate + 0.120677 L-Tyrosine + 0.010648 Anteisoheptadecanoylcardiolipin (B. subtilis) + 0.00309647 Calomide + 0.375389 L-Leucine + 0.00309647 FAD + 0.0908319 UTP + 0.00309647 NADP + 0.00309647 NAD + 0.00309647 2-Demethylmenaquinone 8 + 0.0250106 Peptidoglycan polymer (n subunits) + Protein biosynthesis + 0.010881 dATP + 0.00309647 Fe2+ + 0.00309647 10-Formyltetrahydrofolate + 0.00309647 Riboflavin + 0.010648 Dianteisoheptadecanoylphosphatidylglycerol + 0.0472019 L-Tryptophan + 40.1102 ATP + 0.010648 Stearoylcardiolipin (B. subtilis) + DNA replication + 0.50987 Glycine + 0.00309647 Co2+ + 0.00309647 5-Methyltetrahydrofolate + 0.010648 Diisoheptadecanoylphosphatidylglycerol + 0.0250106 core oligosaccharide lipid A + 0.200831 L-Asparagine + 0.010648 phosphatidylethanolamine dioctadecanoyl + 0.00309647 Tetrahydrofolate + 0.00309647 Cu2+ + 0.246697 L-Arginine + 0.00309647 Putrescine + 0.0211551 dGTP + 0.00309647 GSH + 35.5403 H2O + 0.00309647 K+ + 0.00309647 Mn2+ + 0.154519 L-Phenylalanine + 0.00309647 CoA + 0.00309647 Menaquinone 8 + 0.010648 Dianteisoheptadecanoylphosphatidylethanolamine + 0.010881 TTP + 0.285438 L-Lysine + 0.219088 L-Glutamate + 0.00309647 ACP + 0.184355 L-Proline + 0.219088 L-Glutamine + 0.00309647 Heme + 0.00309647 fe3 + 0.00309647 TPP + 0.0250106 Bactoprenyl diphosphate + 0.211073 L-Threonine + 0.00309647 Pyridoxal phosphate + RNA transcription + 0.00309647 Sulfate + 0.179456 L-Serine + 0.127801 L-Methionine + 0.010648 Phosphatidylglycerol dioctadecanoyl + 0.135407 GTP + 0.00309647 Mg + 0.0211551 dCTP + 0.427934 L-Alanine + 0.00309647 Zn2+ + 0.00309647 Spermidine + 0.00309647 S-Adenosyl-L-methionine + 0.0841036 CTP + 0.0761465 L-Cysteine + 0.00309647 Ubiquinone-8 + 0.241799 L-Isoleucine + 0.00309647 Ca2+ + 0.00309647 Cl- => 40 H+ + Biomass + 40 ADP + 0.00309647 Dimethylbenzimidazole + 0.00309647 Cobinamide + 39.9969 Phosphate + 0.0250106 Peptidoglycan polymer (n-1 subunits) + 0.48459 PPi + 0.00309647 apo-ACP  (cytosol_0)

15. Peptidoglycan subunit synthesis
   Undecaprenyl-diphospho-N-acetylmuramoyl--N-acetylglucosamine-L-ala-D-glu-meso-2-6-diaminopimeloyl-D-ala-D-ala + Peptidoglycan polymer (n-1 subunits) <=> Bactoprenyl diphosphate + Peptidoglycan polymer (n subunits)  (cytosol_0)
   Genes: fig|287.6640.peg.5600 or fig|287.6640.peg.5963

16. methionyl aminopeptidase
   H2O + ala-L-Thr-L <=> L-Alanine + L-Threonine  (cytosol_0)
   Genes: (fig|287.6640.peg.1424 or fig|287.6640.peg.1768 or fig|287.6640.peg.2562) or fig|287.6640.peg.1217 or fig|287.6640.peg.2014

17. aminopeptidase, EC 3.4.13.18
   H2O + Ala-Gln <=> L-Alanine + L-Glutamine  (cytosol_0)
   Genes: (fig|287.6640.peg.2562 or fig|287.6640.peg.1424 or fig|287.6640.peg.1768) or fig|287.6640.peg.1217 or fig|287.6640.peg.2014

18. aminopeptidase, EC 3.4.13.18
   H2O + ala-L-asp-L <=> L-Alanine + L-Aspartate  (cytosol_0)
   Genes: (fig|287.6640.peg.1424 or fig|287.6640.peg.1768 or fig|287.6640.peg.2562) or fig|287.6640.peg.1217 or fig|287.6640.peg.2014

19. aminopeptidase, EC 3.4.13.18
   H2O + Ala-His <=> L-Alanine + L-Histidine  (cytosol_0)
   Genes: (fig|287.6640.peg.1424 or fig|287.6640.peg.1768 or fig|287.6640.peg.2562) or fig|287.6640.peg.1217 or fig|287.6640.peg.2014

20. methionyl aminopeptidase
   H2O + H+ + met-L-ala-L <=> L-Alanine + L-Methionine  (cytosol_0)
   Genes: (fig|287.6640.peg.2562 or fig|287.6640.peg.1424 or fig|287.6640.peg.1768) or fig|287.6640.peg.1217 or fig|287.6640.peg.2014

21. aminopeptidase, EC 3.4.13.18
   H2O + Gly-Met <=> Glycine + L-Methionine  (cytosol_0)
   Genes: (fig|287.6640.peg.1768 or fig|287.6640.peg.1424 or fig|287.6640.peg.2562) or fig|287.6640.peg.1217 or fig|287.6640.peg.2014

22. Gly-Leu aminopeptidase, EC 3.4.11.2
   H2O + Gly-Leu <=> Glycine + L-Leucine  (cytosol_0)
   Genes: (fig|287.6640.peg.1424 or fig|287.6640.peg.1768 or fig|287.6640.peg.2562) or fig|287.6640.peg.1217 or fig|287.6640.peg.2014

23. Glycodeoxycholate amidohydrolase, EC 3.5.1.24
   H2O + Glycodeoxycholate <=> Glycine + Deoxycholate  (cytosol_0)
   Genes: fig|287.6640.peg.5857 or fig|287.6640.peg.4962 or fig|287.6640.peg.6520 or fig|287.6640.peg.6575

24. methionyl aminopeptidase
   H2O + gly-asn-L <=> Glycine + L-Asparagine  (cytosol_0)
   Genes: (fig|287.6640.peg.2562 or fig|287.6640.peg.1424 or fig|287.6640.peg.1768) or fig|287.6640.peg.1217 or fig|287.6640.peg.2014

25. Taurodeoxycholate amidohydrolase, EC 3.5.1.24
   H2O + Taurodeoxycholate <=> Taurine + Deoxycholate  (cytosol_0)
   Genes: fig|287.6640.peg.6575 or fig|287.6640.peg.6520 or fig|287.6640.peg.5857 or fig|287.6640.peg.4962

26. N(alpha)-Benzyloxycarbonyl-L-leucine urethanehydrolase, EC 3.5.1.64
   H2O + H+ + N(alpha)-Benzyloxycarbonyl-L-leucine <=> CO2 + L-Leucine + Phenylcarbinol  (cytosol_0)
   Genes: fig|287.6640.peg.6010

27. L-Histidinol:NAD+ oxidoreductase, EC 1.1.1.23
   H2O + 2 NAD + L-Histidinol <=> 2 NADH + 3 H+ + L-Histidine  (cytosol_0)
   Genes: fig|287.6640.peg.5318

28. L-Glutamine:D-glutamyl-peptide 5-glutamyltransferase, EC 2.3.2.1
   L-Glutamine + D-Glutamyl-peptide <=> NH3 + 5-L-Glutamyl-D-glutamyl-peptide  (cytosol_0)
   Genes: fig|287.6640.peg.2280

29. thiazole phosphate synthesis
   ATP + L-Tyrosine + L-Cysteine + 1-deoxy-D-xylulose5-phosphate => H2O + CO2 + PPi + AMP + L-Alanine + 2 H+ + 4-Methyl-5--2-phosphoethyl-thiazole + 4-Hydroxy-benzylalcohol  (cytosol_0)
   Genes: unknown gene and fig|287.6640.peg.442 and unknown gene and (fig|287.6640.peg.3548 or fig|287.6640.peg.2191) and unknown genes

30. L phenylalanine tetrahydrobiopterin oxygen oxidoreductase4 hydroxylating, EC 1.14.16.1
   O2 + L-Phenylalanine + Tetrahydrobiopterin => L-Tyrosine + 4a-Hydroxytetrahydrobiopterin  (cytosol_0)
   Genes: fig|287.6640.peg.4894

31. 4a-hydroxytetrahydrobiopterin hydro-lyase, EC 4.2.1.96
   4a-Hydroxytetrahydrobiopterin <=> H2O + Dihydrobiopterin  (cytosol_0)
   Genes: fig|287.6640.peg.4895

32. Acyl-CoA hydrolase, EC 3.1.2.18, 3.1.2.19, 3.1.2.20
   H2O + Acyl-CoA <=> CoA + Carboxylic acid + 2 H+  (cytosol_0)
   Genes: fig|287.6640.peg.6556 or fig|287.6640.peg.2645 or fig|287.6640.peg.1337

33. rxn07056, EC 3.5.1.1, 3.5.1.12, 3.5.1.19
   H2O + Amide <=> NH3 + Carboxylic acid  (cytosol_0)
   Genes: fig|287.6640.peg.1483 or fig|287.6640.peg.339

34. Methylenediurea aminohydrolase, EC 3.5.3.21
   2 H2O + 2 H+ + Methylenediurea <=> CO2 + 2 NH3 + N-(Hydroxymethyl)urea  (cytosol_0)
   Genes: fig|287.6640.peg.4226

35. N-(Aminomethyl)urea aminohydrolase, EC 3.5.3.21
   H2O + N-(Aminomethyl)urea <=> NH3 + N-(Hydroxymethyl)urea  (cytosol_0)
   Genes: fig|287.6640.peg.4226

36. FACOAL160(ISO), EC 6.2.1.3
   ATP + CoA + fa6 => PPi + AMP + fa6coa  (cytosol_0)
   Genes: fig|287.6640.peg.1796 or fig|287.6640.peg.4117 or fig|287.6640.peg.1186 or fig|287.6640.peg.1797

37. isohexadecanoyl-1-acylglycerol-3-phosphate O-acyltransferase, EC 2.3.1.51
   fa6coa + 1-isohexadecanoyl-sn-glycerol 3-phosphate => CoA + H+ + 1,2-diisohexadecanoyl-sn-glycerol 3-phosphate  (cytosol_0)
   Genes: fig|287.6640.peg.419

38. isohexadecanoyl-phosphatidate cytidylyltransferase, EC 2.7.7.41
   CTP + 1,2-diisohexadecanoyl-sn-glycerol 3-phosphate <=> PPi + H+ + CDP-1,2-diisohexadecanoylglycerol  (cytosol_0)
   Genes: fig|287.6640.peg.2994 or fig|287.6640.peg.1430

39. isohexadecanoyl-CDPdiacylglycerol-serine O-phosphatidyltransferase, EC 2.7.8.8
   L-Serine + CDP-1,2-diisohexadecanoylglycerol => CMP + 2 H+ + Diisohexadecanoylphosphatidylserine  (cytosol_0)
   Genes: fig|287.6640.peg.5592

40. isohexadecanoyl-phosphatidylserine decarboxylase, EC 4.1.1.65
   2 H+ + Diisohexadecanoylphosphatidylserine <=> CO2 + Diisohexadecanoylphosphatidylethanolamine  (cytosol_0)
   Genes: fig|287.6640.peg.5867

41. isohexadecanoyl-CDPdiacylglycerol:sn-glycerol-3-phosphate 3-phosphatidyltransferase, EC 2.7.8.5
   Glycerol-3-phosphate + CDP-1,2-diisohexadecanoylglycerol <=> CMP + Diisohexadecanoylphosphatidylglycerophosphate  (cytosol_0)
   Genes: fig|287.6640.peg.2778

42. isohexadecanoyl-Phosphatidylglycerophosphate phosphohydrolase, EC 3.1.3.27
   H2O + Diisohexadecanoylphosphatidylglycerophosphate => Phosphate + H+ + Diisohexadecanoylphosphatidylglycerol  (cytosol_0)
   Genes: fig|287.6640.peg.983

43. isohexadecanoyl-Diacylglycerol kinase, EC 2.7.1.107
   ATP + 1,2-Diisohexadecanoyl-sn-glycerol <=> ADP + 1,2-diisohexadecanoyl-sn-glycerol 3-phosphate  (cytosol_0)
   Genes: fig|287.6640.peg.1478

44. isohexadecanoyl-glycerol-3-phosphate O-acyltransferase, EC 2.3.1.15
   Glycerol-3-phosphate + fa6coa => CoA + 1-isohexadecanoyl-sn-glycerol 3-phosphate  (cytosol_0)
   Genes: fig|287.6640.peg.1408

45. 14-methyl-pentadecanoyl-ACP:[acyl-carrier-protein] transferase, EC 2.3.1.0
   CoA + 2 H+ + 14-methyl-pentadecanoyl-ACP <=> fa6coa + ACP  (cytosol_0)
   Genes: fig|287.6640.peg.235 or fig|287.6640.peg.2180

46. Acyl carrier protein acetyltransferase
   CoA + Myristoyl-ACP <=> Myristoyl-CoA + ACP  (cytosol_0)
   Genes: fig|287.6640.peg.235 or fig|287.6640.peg.2180

47. myristoyl-glycerol-3-phosphate O-acyltransferase, EC 2.3.1.15
   Glycerol-3-phosphate + Myristoyl-CoA => CoA + 1-tetradecanoyl-sn-glycerol 3-phosphate  (cytosol_0)
   Genes: fig|287.6640.peg.1408

48. 1-tetradecanoyl-sn-glycerol 3-phosphate O-acyltransferase (n-C14:0), EC 2.3.1.51
   H+ + Myristoyl-ACP + 1-tetradecanoyl-sn-glycerol 3-phosphate => ACP + 1,2-ditetradecanoyl-sn-glycerol 3-phosphate  (cytosol_0)
   Genes: fig|287.6640.peg.419

49. stearyl-ACP:[acyl-carrier-protein] transferase, EC 2.3.1.3
   CoA + H+ + Octodecanoyl-ACP <=> strcoa + ACP  (cytosol_0)
   Genes: fig|287.6640.peg.2180 or fig|287.6640.peg.235

50. stearoyl-1-acylglycerol-3-phosphate O-acyltransferase, EC 2.3.1.51
   H+ + strcoa + 1-octadecanoyl-sn-glycerol 3-phosphate => CoA + 1,2-dioctadecanoyl-sn-glycerol 3-phosphate  (cytosol_0)
   Genes: fig|287.6640.peg.419

51. CDP-diacylglycerol synthetase (n-C18:0), EC 2.7.7.41
   CTP + 1,2-dioctadecanoyl-sn-glycerol 3-phosphate <=> PPi + H+ + CDP-1,2-dioctadecanoylglycerol  (cytosol_0)
   Genes: fig|287.6640.peg.1430 or fig|287.6640.peg.2994

52. Phosphatidylserine syntase (n-C18:0), EC 2.7.8.8
   L-Serine + CDP-1,2-dioctadecanoylglycerol => CMP + 2 H+ + phosphatidylserine dioctadecanoyl  (cytosol_0)
   Genes: fig|287.6640.peg.5592

53. Phosphatidylserine decarboxylase (n-C18:0), EC 4.1.1.65
   2 H+ + phosphatidylserine dioctadecanoyl <=> CO2 + phosphatidylethanolamine dioctadecanoyl  (cytosol_0)
   Genes: fig|287.6640.peg.5867

54. Phosphatidylglycerol synthase (n-C18:0), EC 2.7.8.5
   Glycerol-3-phosphate + CDP-1,2-dioctadecanoylglycerol <=> CMP + Phosphatidylglycerophosphate dioctadecanoyl  (cytosol_0)
   Genes: fig|287.6640.peg.2778

55. phosphatidylglycerol phosphate phosphatase (n-C18:0), EC 3.1.3.27
   H2O + Phosphatidylglycerophosphate dioctadecanoyl => Phosphate + H+ + Phosphatidylglycerol dioctadecanoyl  (cytosol_0)
   Genes: fig|287.6640.peg.983

56. stearoyl-cardiolipin synthase
   2 Phosphatidylglycerol dioctadecanoyl => Stearoylcardiolipin (B. subtilis) + Glycerol  (cytosol_0)
   Genes: unknown gene

57. diacylglycerol kinase (n-C18:0), EC 2.7.1.107
   ATP + 1,2-Diacyl-sn-glycerol dioctadecanoyl <=> ADP + 1,2-dioctadecanoyl-sn-glycerol 3-phosphate  (cytosol_0)
   Genes: fig|287.6640.peg.1478

58. 13-methyl-tetra-decanoyl-ACP:[acyl-carrier-protein] transferase, EC 2.3.1.0
   CoA + 2 H+ + 13-methyl-tetra-decanoyl-ACP <=> fa3coa + ACP  (cytosol_0)
   Genes: fig|287.6640.peg.235 or fig|287.6640.peg.2180

59. isopentadecanoyl-glycerol-3-phosphate O-acyltransferase, EC 2.3.1.15
   Glycerol-3-phosphate + fa3coa => CoA + 1-isopentadecanoyl-sn-glycerol 3-phosphate  (cytosol_0)
   Genes: fig|287.6640.peg.1408

60. isopentadecanoyl-1-acylglycerol-3-phosphate O-acyltransferase, EC 2.3.1.51
   fa3coa + 1-isopentadecanoyl-sn-glycerol 3-phosphate => CoA + H+ + 1,2-diisopentadecanoyl-sn-glycerol 3-phosphate  (cytosol_0)
   Genes: fig|287.6640.peg.419

61. isopentadecanoyl-Diacylglycerol kinase, EC 2.7.1.107
   ATP + 1,2-Diisopentadecanoyl-sn-glycerol <=> ADP + 1,2-diisopentadecanoyl-sn-glycerol 3-phosphate  (cytosol_0)
   Genes: fig|287.6640.peg.1478

62. isopentadecanoyl-phosphatidate cytidylyltransferase, EC 2.7.7.41
   CTP + 1,2-diisopentadecanoyl-sn-glycerol 3-phosphate <=> PPi + H+ + CDP-1,2-diisopentadecanoylglycerol  (cytosol_0)
   Genes: fig|287.6640.peg.2994 or fig|287.6640.peg.1430

63. isopentadecanoyl-CDPdiacylglycerol:sn-glycerol-3-phosphate 3-phosphatidyltransferase, EC 2.7.8.5
   Glycerol-3-phosphate + CDP-1,2-diisopentadecanoylglycerol <=> CMP + Diisopentadecanoylphosphatidylglycerophosphate  (cytosol_0)
   Genes: fig|287.6640.peg.2778

64. isopentadecanoyl-Phosphatidylglycerophosphate phosphohydrolase, EC 3.1.3.27
   H2O + Diisopentadecanoylphosphatidylglycerophosphate => Phosphate + H+ + Diisopentadecanoylphosphatidylglycerol  (cytosol_0)
   Genes: fig|287.6640.peg.983

65. isopentadecanoyl-CDPdiacylglycerol-serine O-phosphatidyltransferase, EC 2.7.8.8
   L-Serine + CDP-1,2-diisopentadecanoylglycerol => CMP + 2 H+ + Diisopentadecanoylphosphatidylserine  (cytosol_0)
   Genes: fig|287.6640.peg.5592

66. isopentadecanoyl-phosphatidylserine decarboxylase, EC 4.1.1.65
   2 H+ + Diisopentadecanoylphosphatidylserine <=> CO2 + Diisopentadecanoylphosphatidylethanolamine  (cytosol_0)
   Genes: fig|287.6640.peg.5867

67. 2-methylbutanoyl-CoA:[acyl-carrier-protein] transferase, EC 2.3.1.0
   2-Methylbutyryl-CoA + ACP <=> CoA + H+ + 2-methylbutyryl-ACP  (cytosol_0)
   Genes: fig|287.6640.peg.235 or fig|287.6640.peg.2180

68. 4-methyl-3-oxo-hexanoyl-ACP:malonyl-[acyl-carrier-protein] C-acyltransferase (decarboxylating), EC 2.3.1.0
   Malonyl-acyl-carrierprotein- + 2-methylbutyryl-ACP => CO2 + ACP + 4-methyl-3-oxo-hexanoyl-ACP  (cytosol_0)
   Genes: fig|287.6640.peg.1758 and (fig|287.6640.peg.4369 or fig|287.6640.peg.2184)

69. 2-methylpropionyl-CoA:[acyl-carrier-protein] transferase, EC 2.3.1.0
   Isobutyryl-CoA + ACP <=> CoA + H+ + isobutyryl-ACP  (cytosol_0)
   Genes: fig|287.6640.peg.2180 or fig|287.6640.peg.235

70. 2-methylpropionyl-ACP:malonyl-[acyl-carrier-protein] C-acyltransferase (decarboxylating), EC 2.3.1.0
   Malonyl-acyl-carrierprotein- + isobutyryl-ACP => CO2 + ACP + 4-methyl-3-oxo-pentanoyl-ACP  (cytosol_0)
   Genes: fig|287.6640.peg.1758 and (fig|287.6640.peg.4369 or fig|287.6640.peg.2184)

71. 14-methyl-hexa-decanoyl-ACP:[acyl-carrier-protein] transferase, EC 2.3.1.0
   CoA + 2 H+ + 14-methyl-hexa-decanoyl-ACP <=> fa12coa + ACP  (cytosol_0)
   Genes: fig|287.6640.peg.235 or fig|287.6640.peg.2180

72. anteisoheptadecanoyl-1-acylglycerol-3-phosphate O-acyltransferase, EC 2.3.1.51
   fa12coa + 1-anteisoheptadecanoyl-sn-glycerol 3-phosphate => CoA + H+ + 1,2-dianteisoheptadecanoyl-sn-glycerol 3-phosphate  (cytosol_0)
   Genes: fig|287.6640.peg.419

73. anteisoheptadecanoyl-Diacylglycerol kinase, EC 2.7.1.107
   ATP + 1,2-Dianteisoheptadecanoyl-sn-glycerol <=> ADP + 1,2-dianteisoheptadecanoyl-sn-glycerol 3-phosphate  (cytosol_0)
   Genes: fig|287.6640.peg.1478

74. anteisoheptadecanoyl-phosphatidate cytidylyltransferase, EC 2.7.7.41
   CTP + 1,2-dianteisoheptadecanoyl-sn-glycerol 3-phosphate <=> PPi + H+ + CDP-1,2-dianteisoheptadecanoylglycerol  (cytosol_0)
   Genes: fig|287.6640.peg.1430 or fig|287.6640.peg.2994

75. anteisoheptadecanoyl-CDPdiacylglycerol-serine O-phosphatidyltransferase, EC 2.7.8.8
   L-Serine + CDP-1,2-dianteisoheptadecanoylglycerol => CMP + 2 H+ + Dianteisoheptadecanoylphosphatidylserine  (cytosol_0)
   Genes: fig|287.6640.peg.5592

76. anteisoheptadecanoyl-phosphatidylserine decarboxylase, EC 4.1.1.65
   2 H+ + Dianteisoheptadecanoylphosphatidylserine <=> CO2 + Dianteisoheptadecanoylphosphatidylethanolamine  (cytosol_0)
   Genes: fig|287.6640.peg.5867

77. anteisoheptadecanoyl-CDPdiacylglycerol:sn-glycerol-3-phosphate 3-phosphatidyltransferase, EC 2.7.8.5
   Glycerol-3-phosphate + CDP-1,2-dianteisoheptadecanoylglycerol <=> CMP + Dianteisoheptadecanoylphosphatidylglycerophosphate  (cytosol_0)
   Genes: fig|287.6640.peg.2778

78. anteisoheptadecanoyl-Phosphatidylglycerophosphate phosphohydrolase, EC 3.1.3.27
   H2O + Dianteisoheptadecanoylphosphatidylglycerophosphate => Phosphate + H+ + Dianteisoheptadecanoylphosphatidylglycerol  (cytosol_0)
   Genes: fig|287.6640.peg.983

79. anteisoheptadecanoyl-cardiolipin synthase
   2 Dianteisoheptadecanoylphosphatidylglycerol => Glycerol + Anteisoheptadecanoylcardiolipin (B. subtilis)  (cytosol_0)
   Genes: unknown gene

80. anteisoheptadecanoyl-glycerol-3-phosphate O-acyltransferase, EC 2.3.1.15
   Glycerol-3-phosphate + fa12coa => CoA + 1-anteisoheptadecanoyl-sn-glycerol 3-phosphate  (cytosol_0)
   Genes: fig|287.6640.peg.1408

81. 12-methyl-tetra-decanoyl-ACP:[acyl-carrier-protein] transferase, EC 2.3.1.0
   CoA + 2 H+ + 12-methyl-tetra-decanoyl-ACP <=> fa4coa + ACP  (cytosol_0)
   Genes: fig|287.6640.peg.2180 or fig|287.6640.peg.235

82. anteisopentadecanoyl-glycerol-3-phosphate O-acyltransferase, EC 2.3.1.15
   Glycerol-3-phosphate + fa4coa => CoA + 1-anteisopentadecanoyl-sn-glycerol 3-phosphate  (cytosol_0)
   Genes: fig|287.6640.peg.1408

83. anteisopentadecanoyl-1-acylglycerol-3-phosphate O-acyltransferase, EC 2.3.1.51
   fa4coa + 1-anteisopentadecanoyl-sn-glycerol 3-phosphate => CoA + H+ + 1,2-dianteisopentadecanoyl-sn-glycerol 3-phosphate  (cytosol_0)
   Genes: fig|287.6640.peg.419

84. anteisopentadecanoyl-phosphatidate cytidylyltransferase, EC 2.7.7.41
   CTP + 1,2-dianteisopentadecanoyl-sn-glycerol 3-phosphate <=> PPi + H+ + CDP-1,2-dianteisopentadecanoylglycerol  (cytosol_0)
   Genes: fig|287.6640.peg.1430 or fig|287.6640.peg.2994

85. anteisopentadecanoyl-CDPdiacylglycerol-serine O-phosphatidyltransferase, EC 2.7.8.8
   L-Serine + CDP-1,2-dianteisopentadecanoylglycerol => CMP + 2 H+ + Dianteisopentadecanoylphosphatidylserine  (cytosol_0)
   Genes: fig|287.6640.peg.5592

86. anteisopentadecanoyl-phosphatidylserine decarboxylase, EC 4.1.1.65
   2 H+ + Dianteisopentadecanoylphosphatidylserine <=> CO2 + Dianteisopentadecanoylphosphatidylethanolamine  (cytosol_0)
   Genes: fig|287.6640.peg.5867

87. anteisopentadecanoyl-CDPdiacylglycerol:sn-glycerol-3-phosphate 3-phosphatidyltransferase, EC 2.7.8.5
   Glycerol-3-phosphate + CDP-1,2-dianteisopentadecanoylglycerol <=> CMP + Dianteisopentadecanoylphosphatidylglycerophosphate  (cytosol_0)
   Genes: fig|287.6640.peg.2778

88. anteisopentadecanoyl-Phosphatidylglycerophosphate phosphohydrolase, EC 3.1.3.27
   H2O + Dianteisopentadecanoylphosphatidylglycerophosphate => Phosphate + H+ + Dianteisopentadecanoylphosphatidylglycerol  (cytosol_0)
   Genes: fig|287.6640.peg.983

89. anteisopentadecanoyl-Diacylglycerol kinase, EC 2.7.1.107
   ATP + 1,2-Dianteisopentadecanoyl-sn-glycerol <=> ADP + 1,2-dianteisopentadecanoyl-sn-glycerol 3-phosphate  (cytosol_0)
   Genes: fig|287.6640.peg.1478

90. 12-methyl-tridecanoyl-ACP:[acyl-carrier-protein] transferase, EC 2.3.1.0
   CoA + 2 H+ + 12-methyl-tridecanoyl-ACP <=> fa1coa + ACP  (cytosol_0)
   Genes: fig|287.6640.peg.2180 or fig|287.6640.peg.235

91. isotetradecanoyl-1-acylglycerol-3-phosphate O-acyltransferase, EC 2.3.1.51
   fa1coa + 1-isotetradecanoyl-sn-glycerol 3-phosphate => CoA + H+ + 1,2-diisotetradecanoyl-sn-glycerol 3-phosphate  (cytosol_0)
   Genes: fig|287.6640.peg.419

92. isotetradecanoyl-phosphatidate cytidylyltransferase, EC 2.7.7.41
   CTP + 1,2-diisotetradecanoyl-sn-glycerol 3-phosphate <=> PPi + H+ + CDP-1,2-diisotetradecanoylglycerol  (cytosol_0)
   Genes: fig|287.6640.peg.2994 or fig|287.6640.peg.1430

93. isotetradecanoyl-CDPdiacylglycerol-serine O-phosphatidyltransferase, EC 2.7.8.8
   L-Serine + CDP-1,2-diisotetradecanoylglycerol => CMP + 2 H+ + Diisotetradecanoylphosphatidylserine  (cytosol_0)
   Genes: fig|287.6640.peg.5592

94. isotetradecanoyl-phosphatidylserine decarboxylase, EC 4.1.1.65
   2 H+ + Diisotetradecanoylphosphatidylserine <=> CO2 + Diisotetradecanoylphosphatidylethanolamine  (cytosol_0)
   Genes: fig|287.6640.peg.5867

95. isotetradecanoyl-CDPdiacylglycerol:sn-glycerol-3-phosphate 3-phosphatidyltransferase, EC 2.7.8.5
   Glycerol-3-phosphate + CDP-1,2-diisotetradecanoylglycerol <=> CMP + Diisotetradecanoylphosphatidylglycerophosphate  (cytosol_0)
   Genes: fig|287.6640.peg.2778

96. isotetradecanoyl-Phosphatidylglycerophosphate phosphohydrolase, EC 3.1.3.27
   H2O + Diisotetradecanoylphosphatidylglycerophosphate => Phosphate + H+ + Diisotetradecanoylphosphatidylglycerol  (cytosol_0)
   Genes: fig|287.6640.peg.983

97. isotetradecanoyl-Diacylglycerol kinase, EC 2.7.1.107
   ATP + 1,2-Diisotetradecanoyl-sn-glycerol <=> ADP + 1,2-diisotetradecanoyl-sn-glycerol 3-phosphate  (cytosol_0)
   Genes: fig|287.6640.peg.1478

98. isotetradecanoyl-glycerol-3-phosphate O-acyltransferase, EC 2.3.1.15
   Glycerol-3-phosphate + fa1coa => CoA + 1-isotetradecanoyl-sn-glycerol 3-phosphate  (cytosol_0)
   Genes: fig|287.6640.peg.1408

99. 15-methyl-hexa-decanoyl-ACP:[acyl-carrier-protein] transferase, EC 2.3.1.0
   CoA + 2 H+ + 15-methyl-hexa-decanoyl-ACP <=> fa11coa + ACP  (cytosol_0)
   Genes: fig|287.6640.peg.2180 or fig|287.6640.peg.235

100. isoheptadecanoyl-glycerol-3-phosphate O-acyltransferase, EC 2.3.1.15
   Glycerol-3-phosphate + fa11coa => CoA + 1-isoheptadecanoyl-sn-glycerol 3-phosphate  (cytosol_0)
   Genes: fig|287.6640.peg.1408

101. isoheptadecanoyl-1-acylglycerol-3-phosphate O-acyltransferase, EC 2.3.1.51
   fa11coa + 1-isoheptadecanoyl-sn-glycerol 3-phosphate => CoA + H+ + 1,2-diisoheptadecanoyl-sn-glycerol 3-phosphate  (cytosol_0)
   Genes: fig|287.6640.peg.419

102. isoheptadecanoyl-Diacylglycerol kinase, EC 2.7.1.107
   ATP + 1,2-Diisoheptadecanoyl-sn-glycerol <=> ADP + 1,2-diisoheptadecanoyl-sn-glycerol 3-phosphate  (cytosol_0)
   Genes: fig|287.6640.peg.1478

103. isoheptadecanoyl-phosphatidate cytidylyltransferase, EC 2.7.7.41
   CTP + 1,2-diisoheptadecanoyl-sn-glycerol 3-phosphate <=> PPi + H+ + CDP-1,2-diisoheptadecanoylglycerol  (cytosol_0)
   Genes: fig|287.6640.peg.1430 or fig|287.6640.peg.2994

104. isoheptadecanoyl-CDPdiacylglycerol-serine O-phosphatidyltransferase, EC 2.7.8.8
   L-Serine + CDP-1,2-diisoheptadecanoylglycerol => CMP + 2 H+ + Diisoheptadecanoylphosphatidylserine  (cytosol_0)
   Genes: fig|287.6640.peg.5592

105. isoheptadecanoyl-phosphatidylserine decarboxylase, EC 4.1.1.65
   2 H+ + Diisoheptadecanoylphosphatidylserine <=> CO2 + Diisoheptadecanoylphosphatidylethanolamine  (cytosol_0)
   Genes: fig|287.6640.peg.5867

106. isoheptadecanoyl-CDPdiacylglycerol:sn-glycerol-3-phosphate 3-phosphatidyltransferase, EC 2.7.8.5
   Glycerol-3-phosphate + CDP-1,2-diisoheptadecanoylglycerol <=> CMP + Diisoheptadecanoylphosphatidylglycerophosphate  (cytosol_0)
   Genes: fig|287.6640.peg.2778

107. isoheptadecanoyl-Phosphatidylglycerophosphate phosphohydrolase, EC 3.1.3.27
   H2O + Diisoheptadecanoylphosphatidylglycerophosphate => Phosphate + H+ + Diisoheptadecanoylphosphatidylglycerol  (cytosol_0)
   Genes: fig|287.6640.peg.983

108. isoheptadecanoyl-cardiolipin synthase
   2 Diisoheptadecanoylphosphatidylglycerol => Isoheptadecanoylcardiolipin (B. subtilis) + Glycerol  (cytosol_0)
   Genes: unknown gene

109. 3-methylbutanoyl-CoA:[acyl-carrier-protein] transferase, EC 2.3.1.0
   Isovaleryl-CoA + ACP <=> CoA + H+ + isovaleryl-ACP  (cytosol_0)
   Genes: fig|287.6640.peg.235 or fig|287.6640.peg.2180

110. 3-methylbutanoyl-ACP:malonyl-[acyl-carrier-protein] C-acyltransferase (decarboxylating), EC 2.3.1.0
   Malonyl-acyl-carrierprotein- + isovaleryl-ACP => CO2 + ACP + 5-methyl-3-oxo-hexanoyl-ACP  (cytosol_0)
   Genes: (fig|287.6640.peg.2184 or fig|287.6640.peg.4369) and fig|287.6640.peg.1758

111. fatty-acyl-ACP synthase (n-C14:0ACP), mitochondrial
   2 NADP + Myristoyl-ACP + ACP + CO2 + H2O => Malonyl-acyl-carrierprotein- + 2 H+ + Dodecanoyl-ACP + 2 NADPH  (cytosol_0)
   Genes: unknown gene

112. 1-tetradecanoyl-sn-glycerol 3-phosphate O-acyltransferase (n-C12:0), EC 2.3.1.51
   H+ + Dodecanoyl-ACP + 1-dodecanoyl-sn-glycerol 3-phosphate => ACP + 1,2-didodecanoyl-sn-glycerol 3-phosphate  (cytosol_0)
   Genes: fig|287.6640.peg.419

113. CDP-diacylglycerol synthetase (n-C12:0), EC 2.7.7.41
   CTP + 1,2-didodecanoyl-sn-glycerol 3-phosphate <=> PPi + H+ + CDP-1,2-didodecanoylglycerol  (cytosol_0)
   Genes: fig|287.6640.peg.2994 or fig|287.6640.peg.1430

114. Phosphatidylserine syntase (n-C12:0), EC 2.7.8.8
   L-Serine + CDP-1,2-didodecanoylglycerol => CMP + 2 H+ + phosphatidylserine didodecanoyl  (cytosol_0)
   Genes: fig|287.6640.peg.5592

115. Phosphatidylserine decarboxylase (n-C12:0), EC 4.1.1.65
   2 H+ + phosphatidylserine didodecanoyl <=> CO2 + phosphatidylethanolamine didodecanoyl  (cytosol_0)
   Genes: fig|287.6640.peg.5867

116. Phosphatidylglycerol synthase (n-C12:0), EC 2.7.8.5
   Glycerol-3-phosphate + CDP-1,2-didodecanoylglycerol <=> CMP + Phosphatidylglycerophosphate didodecanoyl  (cytosol_0)
   Genes: fig|287.6640.peg.2778

117. phosphatidylglycerol phosphate phosphatase (n-C14:0), EC 3.1.3.27
   H2O + Phosphatidylglycerophosphate didodecanoyl => Phosphate + H+ + Phosphatidylglycerol didodecanoyl  (cytosol_0)
   Genes: fig|287.6640.peg.983

118. diacylglycerol kinase (n-C12:0), EC 2.7.1.107
   ATP + 1,2-Diacyl-sn-glycerol didodecanoyl <=> ADP + 1,2-didodecanoyl-sn-glycerol 3-phosphate  (cytosol_0)
   Genes: fig|287.6640.peg.1478

119. glycerol-3-phosphate acyltransferase (C12:0), EC 2.3.1.15
   Glycerol-3-phosphate + Dodecanoyl-ACP => ACP + 1-dodecanoyl-sn-glycerol 3-phosphate  (cytosol_0)
   Genes: fig|287.6640.peg.1408

120. Lysophospholipase L1 (2-acylglycerophosphotidate, n-C12:0) (periplasm), EC 3.1.1.5
   H2O + 1-dodecanoyl-sn-glycerol 3-phosphate <=> H+ + Glycerol-3-phosphate + ddca  (cytosol_0)
   Genes: fig|287.6640.peg.1794 or fig|287.6640.peg.366

121. Lysophospholipase L2 (2-acylglycerophosphotidate, n-C12:0), EC 3.1.1.5
   H2O + 2-dodecanoyl-sn-glycerol 3-phosphate <=> 2 H+ + Glycerol-3-phosphate + ddca  (cytosol_0)
   Genes: fig|287.6640.peg.366 or fig|287.6640.peg.1794

122. Lysophospholipase L2 (2-acylglycerophosphotidate, n-C18:1), EC 3.1.1.5
   H2O + 2-octadec-11-enoyl-sn-glycerol 3-phosphate <=> 2 H+ + Glycerol-3-phosphate + octadecenoate  (cytosol_0)
   Genes: fig|287.6640.peg.1794 or fig|287.6640.peg.366

123. Lysophospholipase L1 (2-acylglycerophosphotidate, n-C18:1) (periplasm), EC 3.1.1.5
   H2O + 1-octadec-11-enoyl-sn-glycerol 3-phosphate <=> 2 H+ + Glycerol-3-phosphate + octadecenoate  (cytosol_0)
   Genes: fig|287.6640.peg.1794 or fig|287.6640.peg.366

124. Lysophospholipase L1 (2-acylglycerophosphotidate, n-C16:0) (periplasm), EC 3.1.1.5
   H2O + 1-hexadecanoyl-sn-glycerol 3-phosphate <=> 2 H+ + Glycerol-3-phosphate + Palmitate  (cytosol_0)
   Genes: fig|287.6640.peg.1794 or fig|287.6640.peg.366

125. glycerol-3-phosphate acyltransferase (C18:0), EC 2.3.1.15
   H+ + Glycerol-3-phosphate + Octadecanoyl-ACP => ACP + 1-octadecanoyl-sn-glycerol 3-phosphate  (cytosol_0)
   Genes: fig|287.6640.peg.1408

126. Lysophospholipase L1 (2-acylglycerophosphotidate, n-C18:0) (periplasm), EC 3.1.1.5
   H2O + 1-octadecanoyl-sn-glycerol 3-phosphate <=> H+ + Glycerol-3-phosphate + ocdca  (cytosol_0)
   Genes: fig|287.6640.peg.1794 or fig|287.6640.peg.366

127. Phosphatidylglycerol synthase (n-C16:0), EC 2.7.8.5
   Glycerol-3-phosphate + CDP-1,2-dihexadecanoylglycerol <=> CMP + Phosphatidylglycerophosphate dihexadecanoyl  (cytosol_0)
   Genes: fig|287.6640.peg.2778

128. phosphatidylglycerol phosphate phosphatase (n-C16:0), EC 3.1.3.27
   H2O + Phosphatidylglycerophosphate dihexadecanoyl => Phosphate + H+ + Phosphatidylglycerol dihexadecanoyl  (cytosol_0)
   Genes: fig|287.6640.peg.983

129. Phosphatidylglycerol synthase (n-C18:1), EC 2.7.8.5
   Glycerol-3-phosphate + CDP-1,2-dioctadec-11-enoylglycerol <=> CMP + Phosphatidylglycerophosphate dioctadec-11-enoyl  (cytosol_0)
   Genes: fig|287.6640.peg.2778

130. phosphatidylglycerol phosphate phosphatase (n-C18:1), EC 3.1.3.27
   H2O + Phosphatidylglycerophosphate dioctadec-11-enoyl => Phosphate + H+ + Phosphatidylglycerol dioctadec-11-enoyl  (cytosol_0)
   Genes: fig|287.6640.peg.983

131. Lysophospholipase L2 (2-acylglycerophosphotidate, n-C18:0), EC 3.1.1.5
   H2O + 2-octadecanoyl-sn-glycerol 3-phosphate <=> 2 H+ + Glycerol-3-phosphate + ocdca  (cytosol_0)
   Genes: fig|287.6640.peg.1794 or fig|287.6640.peg.366

132. sn-glycerol 3-phosphate:ubiquinone oxidoreductase, EC 1.1.5.3
   Glycerol-3-phosphate + Q <=> Glycerone-phosphate + QH2  (cytosol_0)
   Genes: fig|287.6640.peg.5905

133. sn-glycerol 3-phosphate:quinone oxidoreductase, EC 1.1.5.3
   Glycerol-3-phosphate + Chinone <=> Glycerone-phosphate + Quinol  (cytosol_0)
   Genes: fig|287.6640.peg.5905

134. Glycerone phosphate phosphohydrolase (alkaline optimum), EC 3.1.3.1, 3.1.3.2
   H2O + Glycerone-phosphate => Phosphate + Glycerone  (cytosol_0)
   Genes: fig|287.6640.peg.1801

135. Lysophospholipase L2 (2-acylglycerophosphotidate, n-C16:1), EC 3.1.1.5
   H2O + 2-hexadec-9-enoyl-sn-glycerol 3-phosphate <=> 2 H+ + Glycerol-3-phosphate + hexadecenoate  (cytosol_0)
   Genes: fig|287.6640.peg.1794 or fig|287.6640.peg.366